Thiamine metabolism in an organism or community that the file does not name
Subsystem of SRR9275277.asm1 (Gibbons-Lab/2021_microbiome_course_data), a genome-scale metabolic model of an organism or community that the file does not name. It holds 3 reactions and 3 genes.
The model file names no subsystems; reactions are grouped by the subsystem or pathway that their identifiers have in BiGG, VMH, KEGG or MetaCyc, so a group may be only a fragment of its pathway.

1. 4 amino 5 hydroxymethyl 2 methylpyrimidine synthetase
   5-amino-1-(5-phospho-D-ribosyl)imidazole + 2 H+ -> 4-Amino-5-hydroxymethyl-2-methylpyrimidine + Glycolaldehyde + Phosphate  (cytosol)
   Genes: k141_39_52
   MetaNetX MNXR95632

2. Thiazole synthesis from xylulose
   L-Cysteine + 1-deoxy-D-xylulose + Oxidized ferredoxin + L-Tyrosine -> 4-Hydroxy-benzyl alcohol + 4-Methyl-5-(2-hydroxyethyl)-thiazole + CO2 + Reduced ferredoxin + H2O + 2 H+ + Ammonium + Pyruvate  (cytosol)
   Genes: k141_39_51
   MetaNetX MNXR104863

3. Thiamine diphosphokinase, EC 2.7.6.2
   ATP + Thiamin -> AMP + H+ + Thiamine diphosphate  (cytosol)
   Genes: k141_51_70
   MetaNetX MNXR138867